446.995 (emmamglass/PATHGENN): Carotenoid biosynthesis
Organism: Legionella pneumophila
5 reactions and 2 genes.
The model file names no subsystems; reactions are grouped by the subsystem or pathway that their identifiers have in BiGG, VMH, KEGG or MetaCyc, so a group may be only a fragment of its pathway.
Gene identifiers with a prefix, such as vma:VAB18032_21810, appear to be sequence matches in KEGG and can belong to other species.

1. S-Adenosyl-L-Methionine:Demethylspheroidene O-Methyltransferase, EC 2.1.1.-, 2.1.1.210
   3,4-Dehydrorhodopin + S-Adenosyl-L-methionine ⇌ Anhydrorhodovibrin + S-Adenosyl-homocysteine + H+  (cytosol)
   Genes: vma:VAB18032_21810 or mbd:MEBOL_004156

2. S-Adenosyl-L-Methionine:Demethylspheroidene O-Methyltransferase, EC 2.1.1.-, 2.1.1.210
   Hydroxyspirilloxanthin + S-Adenosyl-L-methionine ⇌ Spirilloxanthin + S-Adenosyl-homocysteine + H+  (cytosol)
   Genes: vma:VAB18032_21810 or mbd:MEBOL_004156

3. S-Adenosyl-L-Methionine:Demethylspheroidene O-Methyltransferase, EC 2.1.1.210
   Rhodopin + S-Adenosyl-L-methionine ⇌ 3,4-Dihydroanhydrorhodovibrin + S-Adenosyl-homocysteine + H+  (cytosol)
   Genes: vma:VAB18032_21810 or mbd:MEBOL_004156

4. S-Adenosyl-L-Methionine:Demethylspheroidene O-Methyltransferase, EC 2.1.1.210
   3',4'-Dihydrorhodovibrin + S-Adenosyl-L-methionine ⇌ 3,4,3',4'-Tetrahydrospirilloxanthin + S-Adenosyl-homocysteine + H+  (cytosol)
   Genes: vma:VAB18032_21810 or mbd:MEBOL_004156

5. S-Adenosyl-L-Methionine:Demethylspheroidene O-Methyltransferase, EC 2.1.1.210
   Demethylspheroidene + S-Adenosyl-L-methionine ⇌ Spheroidene + S-Adenosyl-homocysteine + H+  (cytosol)
   Genes: vma:VAB18032_21810 or mbd:MEBOL_004156